A KEGG organism pathway
Organism: Actinosynnema pretiosum (Prokaryotes > Bacteria > Actinomycetota > Actinosynnema) (part 8 of 8)
The steps and any description are KEGG's general ones. This genome's genes are matched to them by orthology.

Further reactions
* 1,2-Diacyl-sn-glycerol <=> 3-D-Glucosyl-1,2-diacylglycerol. UDP-glucose + 1,2-Diacyl-sn-glycerol <=> UDP + 3-D-Glucosyl-1,2-diacylglycerol (R02689, EC 2.4.1.336). Catalysed by 1,2-diacylglycerol 3-beta-glucosyltransferase: CNX65_05010.
* N-Acetyl-D-glucosamine 6-phosphate <=> D-Glucosamine 6-phosphate. N-Acetyl-D-glucosamine 6-phosphate + H2O <=> D-Glucosamine 6-phosphate + Acetate (R02059, EC 3.5.1.25). Catalysed by N-acetylglucosamine-6-phosphate deacetylase: nagA (CNX65_34215).
* N-Acetyl-D-glucosamine 6-phosphate <=> N-Acetylmuramic acid 6-phosphate. (R)-Lactate + N-Acetyl-D-glucosamine 6-phosphate <=> N-Acetylmuramic acid 6-phosphate + H2O (R08555, EC 4.2.1.126). Catalysed by N-acetylmuramic acid 6-phosphate etherase: CNX65_01270.
* cis-4-Hydroxy-D-proline <=> 1-Pyrroline-4-hydroxy-2-carboxylate. cis-4-Hydroxy-D-proline + Oxygen <=> 1-Pyrroline-4-hydroxy-2-carboxylate + Hydrogen peroxide (R04221, EC 1.4.3.3). Catalysed by D-amino-acid oxidase: CNX65_20930.
* 3-(Methylthio)propanoate <=> 1,2-Dihydroxy-5-(methylthio)pent-1-en-3-one. 1,2-Dihydroxy-5-(methylthio)pent-1-en-3-one + Oxygen <=> 3-(Methylthio)propanoate + Formate + CO (R07363, EC 1.13.11.53). Catalysed by 1,2-dihydroxy-3-keto-5-methylthiopentene dioxygenase: CNX65_04960.
* 1-Aminocyclopropane-1-carboxylate <=> 2-Oxobutanoate. 1-Aminocyclopropane-1-carboxylate + H2O <=> 2-Oxobutanoate + Ammonia (R00997, EC 3.5.99.7). Catalysed by 1-aminocyclopropane-1-carboxylate deaminase: CNX65_07005.
* Lactosylceramide <=> Globotriaosylceramide. H2O + Globotriaosylceramide <=> D-Galactose + Lactosylceramide (R05961, EC 3.2.1.22). Catalysed by alpha-galactosidase: CNX65_05250, CNX65_08320, CNX65_15740, CNX65_18980, CNX65_30440.
* Globotriaosylceramide <=> Globoside. H2O + Globoside <=> N-Acetyl-D-galactosamine + Globotriaosylceramide (R05963, EC 3.2.1.52). Catalysed by hexosaminidase: CNX65_02280, CNX65_05485.
* GM3 <=> GM2. GM2 + H2O <=> GM3 + N-Acetyl-D-galactosamine (R06004, EC 3.2.1.52). Catalysed by hexosaminidase: CNX65_02280, CNX65_05485.
* Pectate <=> 4-(4-Deoxy-alpha-D-gluc-4-enuronosyl)-D-galacturonate. Pectate <=> 4-(4-Deoxy-alpha-D-gluc-4-enuronosyl)-D-galacturonate + Pectate (R02361, EC 4.2.2.2). Catalysed by pectate lyase: CNX65_09230, CNX65_19805; pectate lyase: CNX65_13010, CNX65_13050, CNX65_20915.
* CDP-diacylglycerol <=> Phosphatidylglycerophosphate. CDP-diacylglycerol + sn-Glycerol 3-phosphate <=> CMP + Phosphatidylglycerophosphate (R01801, EC 2.7.8.5). Catalysed by CDP-diacylglycerol---glycerol-3-phosphate 3-phosphatidyltransferase: pgsA (CNX65_28425).
* CDP-diacylglycerol + Phosphatidylglycerol <=> Cardiolipin. Phosphatidylglycerol + CDP-diacylglycerol <=> Cardiolipin + CMP (R02030, EC 2.7.8.41). Catalysed by cardiolipin synthase (CMP-forming): CNX65_26685.
* D-Glucose 6-phosphate <=> D-Glucose. ATP + D-Glucose <=> ADP + D-Glucose 6-phosphate (R00299, EC 2.7.1.2). Catalysed by glucokinase: CNX65_06885, CNX65_34210, CNX65_34595.
* D-Glucose 6-phosphate <=> D-Fructose 6-phosphate (R00771, EC 5.3.1.9). Catalysed by glucose-6-phosphate isomerase: CNX65_25810.
* D-Glucose 6-phosphate <=> 1D-myo-Inositol 3-phosphate (R07324, EC 5.5.1.4). Catalysed by myo-inositol-1-phosphate synthase: CNX65_34745.
* D-Ornithine <=> 5-Amino-2-oxopentanoic acid. D-Ornithine + H2O + Oxygen <=> 5-Amino-2-oxopentanoic acid + Ammonia + Hydrogen peroxide (R02457, EC 1.4.3.3). Catalysed by D-amino-acid oxidase: CNX65_20930.
* Lactosylceramide <=> Glucosylceramide. Lactosylceramide + H2O <=> Glucosylceramide + D-Galactose (R03355, EC 3.2.1.23). Catalysed by beta-galactosidase: CNX65_23120.
* Lactosylceramide sulfate <=> Gangliotriaosylceramide-II3 sulfate. Gangliotriaosylceramide-II3 sulfate + H2O <=> Lactosylceramide sulfate + N-Acetyl-D-galactosamine (R12963, EC 3.2.1.52). Catalysed by hexosaminidase: CNX65_02280, CNX65_05485.
* Glutathione <=> Cys-Gly. Glutathione + H2O <=> Cys-Gly + L-Glutamate (R00494, EC 3.4.19.13). Catalysed by gamma-glutamyltranspeptidase / glutathione hydrolase: CNX65_00260, ggt (CNX65_26045).
* Cys-Gly <=> Glycine + L-Cysteine. Cys-Gly + H2O <=> L-Cysteine + Glycine (R00899, EC 3.4.11.1, 3.4.11.2). Catalysed by leucyl aminopeptidase: CNX65_03905, CNX65_06705; aminopeptidase N: pepN (CNX65_05695).
* Glutathione <=> (5-L-Glutamyl)-L-amino acid. Glutathione + L-Amino acid <=> Cys-Gly + (5-L-Glutamyl)-L-amino acid (R01262, EC 2.3.2.2). Catalysed by gamma-glutamyltranspeptidase / glutathione hydrolase: CNX65_00260, ggt.
* R-S-Glutathione <=> R-S-Cysteinylglycine. R-S-Glutathione + H2O <=> R-S-Cysteinylglycine + L-Glutamate (R03916, EC 2.3.2.2). Catalysed by gamma-glutamyltranspeptidase / glutathione hydrolase: CNX65_00260, ggt.
* R-S-Cysteinylglycine <=> S-Substituted L-cysteine. R-S-Cysteinylglycine + H2O <=> S-Substituted L-cysteine + Glycine (R04951, EC 3.4.11.1, 3.4.11.2). Catalysed by leucyl aminopeptidase: CNX65_03905, CNX65_06705; aminopeptidase N: pepN.
* Glutathione disulfide <=> Glutathione. Hydrogen peroxide + 2 Glutathione <=> Glutathione disulfide + 2 H2O (R00274, EC 1.11.1.9). Catalysed by glutathione peroxidase: CNX65_30745.
* L-Fuculose 1-phosphate <=> Glycerone phosphate. L-Fuculose 1-phosphate <=> Glycerone phosphate + (S)-Lactaldehyde (R02262, EC 4.1.2.17). Catalysed by L-fuculose-phosphate aldolase: CNX65_15910.
* L-Fucose <=> L-Fucono-1,5-lactone. L-Fucose + NAD+ <=> L-Fucono-1,5-lactone + NADH + H+ (R08926, EC 1.1.1.122). Catalysed by D-threo-aldose 1-dehydrogenase: CNX65_02035.
* L-Fucono-1,5-lactone <=> L-Fuconate. L-Fucono-1,5-lactone + H2O <=> L-Fuconate (R10689, EC 3.1.1.120). Catalysed by L-fucono-1,5-lactonase: CNX65_02040.
* Nitroalkane <=> Nitrite. Ethylnitronate + Oxygen + Reduced FMN <=> Acetaldehyde + Nitrite + FMN + H2O (R00025, EC 1.13.12.16). Catalysed by nitronate monooxygenase: CNX65_06100.
* Peptide <=> L-Proline. Peptide + H2O <=> L-Proline + Peptide (R00135, EC 3.4.11.5). Catalysed by proline iminopeptidase: pip (CNX65_04425), pip (CNX65_24490).
* 4-Hydroxy-2-oxoglutarate <=> Glyoxylate. 4-Hydroxy-2-oxoglutarate <=> Pyruvate + Glyoxylate (R00470, EC 4.1.3.42). Catalysed by 2-dehydro-3-deoxyphosphogluconate aldolase / (4S)-4-hydroxy-2-oxoglutarate aldolase: CNX65_07055.
* L-Asparagine <=> L-Aspartate. ATP + L-Aspartate + L-Glutamine + H2O <=> AMP + Diphosphate + L-Asparagine + L-Glutamate (R00578, EC 6.3.5.4). Catalysed by asparagine synthase (glutamine-hydrolysing): asnB (CNX65_06770), asnB (CNX65_15605), CNX65_16690, CNX65_20960.
* ITP <=> IMP. ITP + H2O <=> IMP + Diphosphate (R00720, EC 3.6.1.66). Catalysed by XTP/dITP diphosphohydrolase: rdgB.
* ITP <=> IDP. ATP + IDP <=> ADP + ITP (R00722, EC 2.7.4.6). Catalysed by nucleoside-diphosphate kinase: CNX65_05850.
* Ethanol <=> Acetaldehyde. Ethanol + NADP+ <=> Acetaldehyde + NADPH + H+ (R00746, EC 1.1.1.2). Catalysed by alcohol/geraniol dehydrogenase (NADP+): CNX65_16865; alcohol dehydrogenase (NADP+): CNX65_19840, CNX65_24795.
* Ethanol <=> Acetaldehyde. Ethanol + NAD+ <=> Acetaldehyde + NADH + H+ (R00754, EC 1.1.1.1). Catalysed by alcohol dehydrogenase, propanol-preferring: CNX65_09515, CNX65_16000.
* D-Sorbitol <=> D-Fructose. D-Sorbitol + NAD+ <=> D-Fructose + NADH + H+ (R00875, EC 1.1.1.14). Catalysed by L-iditol 2-dehydrogenase: CNX65_16895.
* Dolichyl phosphate D-mannose <=> GDP-mannose + Dolichyl phosphate. GDP-mannose + Dolichyl phosphate <=> GDP + Dolichyl phosphate D-mannose (R01009, EC 2.4.1.83). Catalysed by dolichol-phosphate mannosyltransferase: CNX65_17245, CNX65_24020.
* D-Ribose <=> D-Ribose 5-phosphate. ATP + D-Ribose <=> ADP + D-Ribose 5-phosphate (R01051, EC 2.7.1.15). Catalysed by ribokinase: CNX65_34925.
* O-Acetyl-L-homoserine <=> L-Homocysteine. O-Acetyl-L-homoserine + Hydrogen sulfide <=> L-Homocysteine + Acetate (R01287, EC 2.5.1.49). Catalysed by O-acetylhomoserine (thiol)-lyase: CNX65_20110, CNX65_30720.
* 5-Methylcytosine <=> Thymine. 5-Methylcytosine + H2O <=> Thymine + Ammonia (R01411, EC 3.5.4.1). Catalysed by cytosine/creatinine deaminase: CNX65_26935.
* 1,4-beta-D-Xylan <=> D-Xylose. D-Xylose + 1,4-beta-D-Xylan <=> 1,4-beta-D-Xylan + H2O (R01433, EC 3.2.1.37). Catalysed by xylan 1,4-beta-xylosidase: CNX65_09880, CNX65_16735.
* D-Xylose <=> D-Xylulose (R01432, EC 5.3.1.5). Catalysed by xylose isomerase: CNX65_08960.
* D-Xylose <=> Xylitol. Xylitol + Oxygen <=> D-Xylose + Hydrogen peroxide (R07152, EC 1.1.3.41). Catalysed by alditol oxidase: CNX65_11710.
* Cob(I)alamin <=> Cobamide coenzyme. ATP + Cob(I)alamin <=> Triphosphate + Cobamide coenzyme (R01492, EC 2.5.1.17). Catalysed by cob(I)alamin adenosyltransferase: CNX65_30185; cob(I)alamin adenosyltransferase: cobO.
* Deoxycytidine <=> dCMP. dCMP + H2O <=> Deoxycytidine + Orthophosphate (R01664, EC 3.1.3.5). Catalysed by 5'-nucleotidase: CNX65_00720; 5'-nucleotidase: CNX65_02400; 5'/3'-nucleotidase: CNX65_24375.
* Pyridoxal <=> Pyridoxine. Pyridoxine + NADP+ <=> Pyridoxal + NADPH + H+ (R01708, EC 1.1.1.65). Catalysed by pyridoxine 4-dehydrogenase: CNX65_26475, CNX65_33280.
* Pyridoxal <=> Pyridoxamine. Pyridoxamine + H2O + Oxygen <=> Pyridoxal + Ammonia + Hydrogen peroxide (R01710, EC 1.4.3.5). Catalysed by pyridoxamine 5'-phosphate oxidase: pdxH.
* Pyridoxal <=> Pyridoxine. Pyridoxine + Oxygen <=> Pyridoxal + Hydrogen peroxide (R01711, EC 1.4.3.5). Catalysed by pyridoxamine 5'-phosphate oxidase: pdxH.
* (R)-S-Lactoylglutathione <=> (R)-Lactate. (R)-S-Lactoylglutathione + H2O <=> Glutathione + (R)-Lactate (R01736, EC 3.1.2.6). Catalysed by hydroxyacylglutathione hydrolase: CNX65_08490.
* O-Acetyl-L-homoserine <=> L-Homoserine. Acetyl-CoA + L-Homoserine <=> CoA + O-Acetyl-L-homoserine (R01776, EC 2.3.1.31). Catalysed by homoserine O-acetyltransferase/O-succinyltransferase: CNX65_30715.
* O-Acetyl-L-homoserine <=> L-Homocysteine. O-Acetyl-L-homoserine + Thiosulfate + Thioredoxin + H+ <=> L-Homocysteine + Sulfite + Thioredoxin disulfide + Acetate (R02026). Catalysed by cystathionine gamma-synthase: CNX65_03505; O-acetylhomoserine (thiol)-lyase: CNX65_20110, CNX65_30720.
* Mannitol <=> D-Mannitol 1-phosphate. D-Mannitol 1-phosphate + H2O <=> Mannitol + Orthophosphate (R02167, EC 3.1.3.22). Catalysed by mannitol-1-/sugar-/sorbitol-6-phosphatase: CNX65_15705.
* Nicotinamide-beta-riboside <=> Nicotinamide. Nicotinamide-beta-riboside + Orthophosphate <=> Nicotinamide + alpha-D-Ribose 1-phosphate (R02294, EC 2.4.2.1). Catalysed by purine-nucleoside phosphorylase: CNX65_31515.
* Nicotinamide-beta-riboside <=> Nicotinamide D-ribonucleotide. Nicotinamide D-ribonucleotide + H2O <=> Nicotinamide-beta-riboside + Orthophosphate (R02323, EC 3.1.3.5). Catalysed by 5'-nucleotidase: CNX65_00720; 5'-nucleotidase: CNX65_02400; 5'/3'-nucleotidase: CNX65_24375.
* Nicotinamide D-ribonucleotide <=> NAD+. NAD+ + H2O <=> AMP + Nicotinamide D-ribonucleotide (R00103, EC 3.6.1.22). Catalysed by NAD+ diphosphatase: CNX65_04280.
* Nicotinamide D-ribonucleotide <=> NAD+. ATP + Nicotinamide D-ribonucleotide <=> Diphosphate + NAD+ (R00137, EC 2.7.7.18). Catalysed by nicotinate-nucleotide adenylyltransferase: CNX65_05975.
* Nicotinamide D-ribonucleotide <=> Nicotinate D-ribonucleotide. Nicotinamide D-ribonucleotide + H2O <=> Nicotinate D-ribonucleotide + Ammonia (R02322, EC 3.5.1.42). Catalysed by nicotinamide-nucleotide amidase: CNX65_28420.
* L-Rhamnose <=> L-Rhamnulose (R02437, EC 5.3.1.14). Catalysed by L-rhamnose isomerase / sugar isomerase: rhaI (CNX65_15460).
* L-Rhamnulose <=> L-Rhamnulose 1-phosphate. ATP + L-Rhamnulose <=> ADP + L-Rhamnulose 1-phosphate (R03014, EC 2.7.1.5). Catalysed by rhamnulokinase: CNX65_15470.
* Deoxycytidine <=> Deoxyuridine. Deoxycytidine + H2O <=> Deoxyuridine + Ammonia (R02485, EC 3.5.4.5). Catalysed by cytidine deaminase: CNX65_31645.
* Deoxyuridine <=> dUMP. ATP + Deoxyuridine <=> ADP + dUMP (R02099, EC 2.7.1.21). Catalysed by thymidine kinase: CNX65_17280.
* Deoxyuridine <=> dUMP. dUMP + H2O <=> Deoxyuridine + Orthophosphate (R02102, EC 3.1.3.5). Catalysed by 5'-nucleotidase: CNX65_00720; 5'-nucleotidase: CNX65_02400; 5'/3'-nucleotidase: CNX65_24375.
* Deoxyuridine <=> Uracil. Deoxyuridine + Orthophosphate <=> Uracil + 2-Deoxy-D-ribose 1-phosphate (R02484, EC 2.4.2.3, 2.4.2.4, 2.4.2.1). Catalysed by uridine phosphorylase: CNX65_24130; thymidine phosphorylase: CNX65_23545, CNX65_31640; purine-nucleoside phosphorylase: CNX65_31515.
* (R)-S-Lactoylglutathione <=> Methylglyoxal. (R)-S-Lactoylglutathione <=> Glutathione + Methylglyoxal (R02530, EC 4.4.1.5). Catalysed by lactoylglutathione lyase: CNX65_09250.
* beta-D-Fructose 6-phosphate <=> alpha-D-Glucose 6-phosphate. alpha-D-Glucose 6-phosphate <=> beta-D-Fructose 6-phosphate (R02740, EC 5.3.1.9). Catalysed by glucose-6-phosphate isomerase: CNX65_25810.
* 2-Deoxy-D-ribose 5-phosphate <=> D-Glyceraldehyde 3-phosphate. 2-Deoxy-D-ribose 5-phosphate <=> D-Glyceraldehyde 3-phosphate + Acetaldehyde (R01066, EC 4.1.2.4). Catalysed by deoxyribose-phosphate aldolase: CNX65_23535.
* 2-Deoxy-D-ribose 5-phosphate <=> Deoxyribose. 2-Deoxy-D-ribose 5-phosphate + ADP <=> Deoxyribose + ATP (R02750, EC 2.7.1.15). Catalysed by ribokinase: CNX65_34925.
* 3-Oxoacyl-[acyl-carrier protein] <=> (3R)-3-Hydroxyacyl-[acyl-carrier protein]. (3R)-3-Hydroxyacyl-[acyl-carrier protein] + NADP+ <=> 3-Oxoacyl-[acyl-carrier protein] + NADPH + H+ (R02767, EC 1.1.1.100). Catalysed by 3-oxoacyl-[acyl-carrier protein] reductase: CNX65_07980, CNX65_12195, CNX65_14705, CNX65_15985, CNX65_20595, CNX65_23245, CNX65_28660, CNX65_34470.
* UDP-N-acetylmuramoyl-L-alanine <=> UDP-N-acetylmuramoyl-L-alanyl-D-glutamate. ATP + UDP-N-acetylmuramoyl-L-alanine + D-Glutamate <=> ADP + Orthophosphate + UDP-N-acetylmuramoyl-L-alanyl-D-glutamate (R02783, EC 6.3.2.9). Catalysed by UDP-N-acetylmuramoylalanine--D-glutamate ligase: murD (CNX65_28265).
* UDP-N-acetylmuramoyl-L-alanyl-gamma-D-glutamyl-L-lysine <=> UDPMurNAc(oyl-L-Ala-D-gamma-Glu-L-Lys-D-Ala-D-Ala). ATP + UDP-N-acetylmuramoyl-L-alanyl-gamma-D-glutamyl-L-lysine + D-Alanyl-D-alanine <=> ADP + Orthophosphate + UDPMurNAc(oyl-L-Ala-D-gamma-Glu-L-Lys-D-Ala-D-Ala) (R04573, EC 6.3.2.10). Catalysed by UDP-N-acetylmuramoyl-tripeptide--D-alanyl-D-alanine ligase: CNX65_28275.
* UDPMurNAc(oyl-L-Ala-D-gamma-Glu-L-Lys-D-Ala-D-Ala) <=> MurAc(oyl-L-Ala-D-gamma-Glu-L-Lys-D-Ala-D-Ala)-diphospho-undecaprenol. UDPMurNAc(oyl-L-Ala-D-gamma-Glu-L-Lys-D-Ala-D-Ala) + di-trans,poly-cis-Undecaprenyl phosphate <=> UMP + MurAc(oyl-L-Ala-D-gamma-Glu-L-Lys-D-Ala-D-Ala)-diphospho-undecaprenol (R05629, EC 2.7.8.13). Catalysed by phospho-N-acetylmuramoyl-pentapeptide-transferase: CNX65_28270.
* MurAc(oyl-L-Ala-D-gamma-Glu-L-Lys-D-Ala-D-Ala)-diphospho-undecaprenol <=> Undecaprenyl-diphospho-N-acetylmuramoyl-(N-acetylglucosamine)-L-alanyl-gamma-D-glutamyl-L-lysyl-D-alanyl-D-alanine. MurAc(oyl-L-Ala-D-gamma-Glu-L-Lys-D-Ala-D-Ala)-diphospho-undecaprenol + UDP-N-acetyl-alpha-D-glucosamine <=> Undecaprenyl-diphospho-N-acetylmuramoyl-(N-acetylglucosamine)-L-alanyl-gamma-D-glutamyl-L-lysyl-D-alanyl-D-alanine + UDP (R05662, EC 2.4.1.227). Catalysed by UDP-N-acetylglucosamine--N-acetylmuramyl-(pentapeptide) pyrophosphoryl-undecaprenol N-acetylglucosamine transferase: murG.
* Undecaprenyl-diphospho-N-acetylmuramoyl-(N-acetylglucosamine)-L-alanyl-gamma-D-glutamyl-L-lysyl-D-alanyl-D-alanine <=> Undecaprenyl-diphospho-N-acetylmuramoyl-(N-acetylglucosamine)-L-alanyl-D-isoglutaminyl-L-lysyl-D-alanyl-D-alanine. ATP + Undecaprenyl-diphospho-N-acetylmuramoyl-(N-acetylglucosamine)-L-alanyl-gamma-D-glutamyl-L-lysyl-D-alanyl-D-alanine + Ammonia <=> ADP + Orthophosphate + Undecaprenyl-diphospho-N-acetylmuramoyl-(N-acetylglucosamine)-L-alanyl-D-isoglutaminyl-L-lysyl-D-alanyl-D-alanine (R05030, EC 6.3.5.13). Catalysed by lipid II isoglutaminyl synthase (glutamine-hydrolysing): CNX65_05195; lipid II isoglutaminyl synthase (glutamine-hydrolysing): CNX65_05200.
* XTP <=> Xanthosine 5'-phosphate. XTP + H2O <=> Xanthosine 5'-phosphate + Diphosphate (R02720, EC 3.6.1.66). Catalysed by XTP/dITP diphosphohydrolase: rdgB.
* Pantetheine <=> Pantetheine 4'-phosphate. ATP + Pantetheine <=> ADP + Pantetheine 4'-phosphate (R02971, EC 2.7.1.33). Catalysed by type III pantothenate kinase: CNX65_01680.
* UDP-N-acetylmuramoyl-L-alanine <=> UDP-N-acetylmuramate. ATP + UDP-N-acetylmuramate + L-Alanine <=> ADP + Orthophosphate + UDP-N-acetylmuramoyl-L-alanine (R03193, EC 6.3.2.8). Catalysed by UDP-N-acetylmuramate--alanine ligase: CNX65_28245.
* O-Acetyl-L-homoserine <=> L-Cystathionine. O-Acetyl-L-homoserine + L-Cysteine <=> L-Cystathionine + Acetate (R03217, EC 2.5.1.48). Catalysed by cystathionine gamma-synthase: CNX65_03505.
* 3-Hydroxyphenylacetate <=> 3,4-Dihydroxyphenylacetate. 3-Hydroxyphenylacetate + Oxygen + NADH + H+ <=> 3,4-Dihydroxyphenylacetate + NAD+ + H2O (R03299, EC 1.14.14.9). Catalysed by 4-hydroxyphenylacetate 3-monooxygenase: CNX65_18395.
* 3-Carboxy-cis,cis-muconate <=> 3,4-Dihydroxybenzoate. 3,4-Dihydroxybenzoate + Oxygen <=> 3-Carboxy-cis,cis-muconate (R01631, EC 1.13.11.3). Catalysed by protocatechuate 3,4-dioxygenase, alpha subunit: pcaG (CNX65_25265); protocatechuate 3,4-dioxygenase, beta subunit: pcaH (CNX65_25275).
* 2-Carboxy-2,5-dihydro-5-oxofuran-2-acetate <=> 2-Oxo-2,3-dihydrofuran-5-acetate. 2-Carboxy-2,5-dihydro-5-oxofuran-2-acetate <=> 2-Oxo-2,3-dihydrofuran-5-acetate + CO2 (R03470, EC 4.1.1.44). Catalysed by 4-carboxymuconolactone decarboxylase: CNX65_25255.
* 3'-AMP <=> Adenosine. 3'-AMP + H2O <=> Adenosine + Orthophosphate (R01562, EC 3.1.3.6). Catalysed by 5'/3'-nucleotidase: CNX65_24375.
* 3'-UMP <=> Uridine. 3'-UMP + H2O <=> Uridine + Orthophosphate (R01877, EC 3.1.3.6). Catalysed by 5'/3'-nucleotidase: CNX65_24375.
* Carbamate <=> Carbamoyl phosphate. ATP + Carbamate <=> ADP + Carbamoyl phosphate (R01395, EC 6.3.5.5). Catalysed by carbamoyl-phosphate synthase large subunit: carB; carbamoyl-phosphate synthase small subunit: CNX65_26095.
* D-Allose 6-phosphate <=> D-Allulose 6-phosphate (R09030, EC 5.3.1.6). Catalysed by ribose 5-phosphate isomerase B: CNX65_05710, CNX65_13435.
* L-Selenocysteine <=> L-Alanine + Hydrogen selenide. L-Selenocysteine + Reduced acceptor <=> Hydrogen selenide + L-Alanine + Acceptor (R03599, EC 4.4.1.16). Catalysed by cysteine desulfurase / selenocysteine lyase: CNX65_25620, CNX65_28060.
* 2-Dehydro-3-deoxy-L-fuconate <=> L-Fuconate. L-Fuconate <=> 2-Dehydro-3-deoxy-L-fuconate + H2O (R03688, EC 4.2.1.68). Catalysed by L-fuconate dehydratase: CNX65_02025.
* Phylloquinone <=> Phylloquinol. Phylloquinone + NADH + H+ <=> Phylloquinol + NAD+ (R03816, EC 1.6.5.2). Catalysed by NAD(P)H dehydrogenase (quinone): CNX65_17175; NAD(P)H dehydrogenase (quinone): CNX65_02810, CNX65_13245.
* Glutaminyl-tRNA <=> L-Glutamyl-tRNA(Gln). Glutaminyl-tRNA + L-Glutamate + Orthophosphate + ADP <=> L-Glutamyl-tRNA(Gln) + L-Glutamine + ATP + H2O (R03905, EC 6.3.5.7). Catalysed by aspartyl-tRNA(Asn)/glutamyl-tRNA(Gln) amidotransferase subunit A: CNX65_23795, CNX65_29685; aspartyl-tRNA(Asn)/glutamyl-tRNA(Gln) amidotransferase subunit B: CNX65_29675; aspartyl-tRNA(Asn)/glutamyl-tRNA(Gln) amidotransferase subunit C: CNX65_29690.
* 3'-CMP <=> Cytidine. 3'-CMP + H2O <=> Cytidine + Orthophosphate (R02370, EC 3.1.3.6). Catalysed by 5'/3'-nucleotidase: CNX65_24375.
* 2-Hydroxyglutarate <=> 2-Hydroxyglutaryl-CoA. Acetyl-CoA + 2-Hydroxyglutarate <=> Acetate + 2-Hydroxyglutaryl-CoA (R04000, EC 2.8.3.12). Catalysed by glutaconate CoA-transferase, subunit A: CNX65_25285; glutaconate CoA-transferase, subunit B: CNX65_25280.
* 3-Hydroxyisovaleryl-CoA <=> 3-Methylcrotonyl-CoA. 3-Hydroxyisovaleryl-CoA <=> 3-Methylcrotonyl-CoA + H2O (R04137, EC 4.2.1.17). Catalysed by enoyl-CoA hydratase: CNX65_29855, CNX65_32840; 3-hydroxyacyl-CoA dehydrogenase / enoyl-CoA hydratase / 3-hydroxybutyryl-CoA epimerase: CNX65_21880, CNX65_27770.
* 2-Aminoethylphosphonate <=> Phosphonoacetaldehyde. 2-Aminoethylphosphonate + Pyruvate <=> Phosphonoacetaldehyde + L-Alanine (R04152, EC 2.6.1.37). Catalysed by 2-aminoethylphosphonate-pyruvate transaminase: CNX65_16910.
* Globoside <=> alpha-D-Galactosyl-(1->4)-beta-D-galactosyl-(1->4)-beta-D-glucosyl-(1<->1)-ceramide. alpha-D-Galactosyl-(1->4)-beta-D-galactosyl-(1->4)-beta-D-glucosyl-(1<->1)-ceramide + N-Acetyl-D-galactosamine <=> Globoside + H2O (R04184, EC 3.2.1.52). Catalysed by hexosaminidase: CNX65_02280, CNX65_05485.
* alpha-D-Galactosyl-(1->4)-beta-D-galactosyl-(1->4)-beta-D-glucosyl-(1<->1)-ceramide <=> Lactosylceramide. alpha-D-Galactosyl-(1->4)-beta-D-galactosyl-(1->4)-beta-D-glucosyl-(1<->1)-ceramide + H2O <=> D-Galactose + Lactosylceramide (R03618, EC 3.2.1.22). Catalysed by alpha-galactosidase: CNX65_05250, CNX65_08320, CNX65_15740, CNX65_18980, CNX65_30440.
* (2S,3S)-3-Hydroxy-2-methylbutanoyl-CoA <=> 2-Methylacetoacetyl-CoA. (2S,3S)-3-Hydroxy-2-methylbutanoyl-CoA + NAD+ <=> 2-Methylacetoacetyl-CoA + NADH + H+ (R04203, EC 1.1.1.35). Catalysed by 3-hydroxyacyl-CoA dehydrogenase / enoyl-CoA hydratase / 3-hydroxybutyryl-CoA epimerase: CNX65_21880, CNX65_27770.
* (2S,3S)-3-Hydroxy-2-methylbutanoyl-CoA <=> 2-Methylbut-2-enoyl-CoA. (2S,3S)-3-Hydroxy-2-methylbutanoyl-CoA <=> 2-Methylbut-2-enoyl-CoA + H2O (R04204, EC 4.2.1.17). Catalysed by enoyl-CoA hydratase: CNX65_29855, CNX65_32840; 3-hydroxyacyl-CoA dehydrogenase / enoyl-CoA hydratase / 3-hydroxybutyryl-CoA epimerase: CNX65_21880, CNX65_27770.
* 2-Methylbut-2-enoyl-CoA <=> (S)-2-Methylbutanoyl-CoA. (S)-2-Methylbutanoyl-CoA + Acceptor <=> 2-Methylbut-2-enoyl-CoA + Reduced acceptor (R03172, EC 1.3.8.5, 1.3.8.7). Catalysed by acyl-CoA dehydrogenase: CNX65_05255, CNX65_07800, CNX65_16675, CNX65_17570, CNX65_22755, CNX65_23385; short-chain 2-methylacyl-CoA dehydrogenase: CNX65_30660.
* 4-Hydroxyphenylethanol <=> 4-Hydroxyphenylacetaldehyde. 4-Hydroxyphenylethanol + NAD+ <=> 4-Hydroxyphenylacetaldehyde + NADH + H+ (R04304, EC 1.1.1.90). Catalysed by aryl-alcohol dehydrogenase: CNX65_33660.
* N-Acetyl-D-galactosaminyl-(N-acetylneuraminyl)-D-galactosyl-D-glucosylceramide <=> GM3. N-Acetyl-D-galactosaminyl-(N-acetylneuraminyl)-D-galactosyl-D-glucosylceramide + H2O <=> GM3 + N-Acetyl-D-galactosamine (R04586, EC 3.2.1.52). Catalysed by hexosaminidase: CNX65_02280, CNX65_05485.
* Phenylpropanoate <=> cis-3-(Carboxy-ethyl)-3,5-cyclo-hexadiene-1,2-diol. Phenylpropanoate + Oxygen + NADH + H+ <=> cis-3-(Carboxy-ethyl)-3,5-cyclo-hexadiene-1,2-diol + NAD+ (R06782, EC 1.14.12.19). Catalysed by 3-phenylpropionate/trans-cinnamate dioxygenase ferredoxin component: CNX65_25630.
* 5-Hydroxykynurenamine <=> 5-Hydroxykynurenine. 5-Hydroxykynurenamine + CO2 <=> 5-Hydroxykynurenine (R04909, EC 4.1.1.28). Catalysed by aromatic-L-amino-acid/L-tryptophan decarboxylase: CNX65_27860.
* Se-Methyl-L-selenocysteine <=> Methaneselenol. Se-Methyl-L-selenocysteine + H2O <=> Pyruvate + Ammonia + Methaneselenol (R09366, EC 4.4.1.1). Catalysed by cystathionine gamma-lyase: CNX65_29490.
* L-Selenocysteine <=> L-Selenocystathionine. O-Phosphorylhomoserine + L-Selenocysteine <=> L-Selenocystathionine + Orthophosphate (R04944, EC 2.5.1.48). Catalysed by cystathionine gamma-synthase: CNX65_03505.
* L-Selenocystathionine <=> Selenohomocysteine. L-Selenocystathionine + H2O <=> Selenohomocysteine + Ammonia + Pyruvate (R04941, EC 4.4.1.13). Catalysed by cysteine-S-conjugate beta-lyase: CNX65_14940.
* Selenohomocysteine <=> L-Selenomethionine. Selenohomocysteine + 5-Methyltetrahydropteroyltri-L-glutamate <=> L-Selenomethionine + Tetrahydropteroyltri-L-glutamate (R09365, EC 2.1.1.13). Catalysed by 5-methyltetrahydrofolate--homocysteine methyltransferase: metH.
* L-Selenomethionine <=> Methaneselenol. L-Selenomethionine + H2O <=> Methaneselenol + Ammonia + 2-Oxobutanoate (R04770, EC 4.4.1.1). Catalysed by cystathionine gamma-lyase: CNX65_29490.
* L-Selenomethionine <=> Selenomethionyl-tRNA(Met). ATP + L-Selenomethionine + tRNA(Met) <=> AMP + Diphosphate + Selenomethionyl-tRNA(Met) (R04773, EC 6.1.1.10). Catalysed by methionyl-tRNA synthetase: CNX65_03170, CNX65_13490, CNX65_21060, CNX65_24500.
* L-Selenocysteine <=> L-Selenocystathionine. O-Succinyl-L-homoserine + L-Selenocysteine <=> L-Selenocystathionine + Succinate (R04946, EC 2.5.1.48). Catalysed by cystathionine gamma-synthase: CNX65_03505.
* GA2 <=> Lactosylceramide. GA2 + H2O <=> Lactosylceramide + N-Acetyl-D-galactosamine (R03492, EC 3.2.1.52). Catalysed by hexosaminidase: CNX65_02280, CNX65_05485.
* Guanosine 3'-phosphate <=> Guanosine. Guanosine 3'-phosphate + H2O <=> Guanosine + Orthophosphate (R02148, EC 3.1.3.6). Catalysed by 5'/3'-nucleotidase: CNX65_24375.
* trans-3-Chloroallyl aldehyde <=> trans-3-Chloro-2-propene-1-ol. trans-3-Chloro-2-propene-1-ol + NAD+ <=> trans-3-Chloroallyl aldehyde + NADH + H+ (R05233, EC 1.1.1.1). Catalysed by alcohol dehydrogenase, propanol-preferring: CNX65_09515, CNX65_16000.
* cis-3-Chloroallyl aldehyde <=> cis-3-Chloro-2-propene-1-ol. cis-3-Chloro-2-propene-1-ol + NAD+ <=> cis-3-Chloroallyl aldehyde + NADH + H+ (R05234, EC 1.1.1.1). Catalysed by alcohol dehydrogenase, propanol-preferring: CNX65_09515, CNX65_16000.
* Chloroacetic acid <=> Glycolate. Chloroacetic acid + H2O <=> Glycolate + Hydrochloric acid (R05287, EC 3.8.1.3). Catalysed by haloacetate dehalogenase: CNX65_30375.
* cis-2-Chloro-4-carboxymethylenebut-2-en-1,4-olide <=> 2-Chloromaleylacetate. cis-2-Chloro-4-carboxymethylenebut-2-en-1,4-olide + H2O <=> 2-Chloromaleylacetate (R05511, EC 3.1.1.45). Catalysed by carboxymethylenebutenolidase: CNX65_00745.
* D-Galactarate <=> 5-Dehydro-4-deoxy-D-glucarate. D-Galactarate <=> 5-Dehydro-4-deoxy-D-glucarate + H2O (R05608, EC 4.2.1.42). Catalysed by L-talarate/galactarate dehydratase: CNX65_20240.
* Cobalt-precorrin 3 <=> Cobalt-precorrin 4. Cobalt-precorrin 3 + S-Adenosyl-L-methionine <=> Cobalt-precorrin 4 + S-Adenosyl-L-homocysteine (R05809, EC 2.1.1.131). Catalysed by precorrin-2 C20-methyltransferase / precorrin-3B C17-methyltransferase: CNX65_08880; cobalt-precorrin 5A hydrolase / cobalt-factor III methyltransferase / precorrin-3B C17-methyltransferase: CNX65_28735.
* L-Allothreonine <=> Glycine. L-Allothreonine <=> Glycine + Acetaldehyde (R06171, EC 4.1.2.48). Catalysed by threonine aldolase: CNX65_22400, CNX65_34080.
* 4-Fluoromuconolactone <=> 2-Maleylacetate. 4-Fluoromuconolactone + H2O <=> 2-Maleylacetate + Hydrofluoric acid (R08121, EC 3.1.1.45). Catalysed by carboxymethylenebutenolidase: CNX65_00745.
* 1D-chiro-Inositol <=> 1-Keto-D-chiro-inositol. 1D-chiro-Inositol + NAD+ <=> 1-Keto-D-chiro-inositol + NADH + H+ (R09951, EC 1.1.1.369). Catalysed by myo-inositol 2-dehydrogenase / D-chiro-inositol 1-dehydrogenase: CNX65_33880.
* Linamarin <=> Acetone cyanohydrin. Linamarin + H2O <=> Acetone cyanohydrin + beta-D-Glucose (R10040, EC 3.2.1.21). Catalysed by beta-glucosidase: CNX65_11070, CNX65_22935, CNX65_24095, CNX65_24475; beta-glucosidase: CNX65_00175, CNX65_08405, CNX65_08915.
* (S)-2-Aminobutanoate <=> 2-Oxobutanoate. (S)-2-Aminobutanoate + 2-Oxoglutarate <=> 2-Oxobutanoate + L-Glutamate (R10991, EC 2.6.1.42). Catalysed by branched-chain amino acid aminotransferase: CNX65_06715.
* (S)-2-Aminobutanoate <=> gamma-L-Glutamyl-L-2-aminobutyrate. ATP + L-Glutamate + (S)-2-Aminobutanoate <=> ADP + Orthophosphate + gamma-L-Glutamyl-L-2-aminobutyrate (R10993, EC 6.3.2.2). Catalysed by glutamate---cysteine ligase: CNX65_10820.
* Isomaltose <=> D-Glucose. Isomaltose + H2O <=> alpha-D-Glucose + D-Glucose (R01718, EC 3.2.1.10). Catalysed by oligo-1,6-glucosidase: CNX65_15165.
* Triacylated phosphatidyl-myo-inositol tetramannoside <=> Triacylated phosphatidyl-myo-inositol pentamannoside. beta-D-Mannosylphosphodecaprenol + Triacylated phosphatidyl-myo-inositol tetramannoside <=> Decaprenol phosphate + Triacylated phosphatidyl-myo-inositol pentamannoside (R11997, EC 2.4.1.-). Catalysed by alpha-1,2-mannosyltransferase: CNX65_03685.
* Bilirubin <=> Biliverdin. Bilirubin + Oxidised coenzyme F420-(gamma-Glu)n <=> Biliverdin + Reduced coenzyme F420-(gamma-Glu)n (R12481, EC 1.3.98.-). Catalysed by F420H(2)-dependent biliverdin reductase: CNX65_08860.
* Daidzin <=> Daidzein. Daidzin + H2O <=> Daidzein + beta-D-Glucose (R13051, EC 3.2.1.21). Catalysed by beta-glucosidase: CNX65_11070, CNX65_22935, CNX65_24095, CNX65_24475; beta-glucosidase: CNX65_00175, CNX65_08405, CNX65_08915.
* Acyl-[acyl-carrier protein] + Malonyl-[acyl-carrier protein] <=> 3-Oxoacyl-[acyl-carrier protein] + CO2 + Acyl-carrier protein (R02768, EC 2.3.1.179). Catalysed by 3-oxoacyl-[acyl-carrier-protein] synthase II: CNX65_06550.

Other genes on the map
* CNX65_03280: acyl-CoA desaturase [K00507; EC 1.14.19.1]
* CNX65_22995: acyl-CoA desaturase [K00507; EC 1.14.19.1]
* atpB (CNX65_30230): ATP synthase F0 subunit A [K02108]
* CNX65_30220: F0F1 ATP synthase subunit B [K02109]
* atpE (CNX65_30225): ATP synthase F0 subunit C [K02110]
* CNX65_30210: F0F1 ATP synthase subunit alpha [K02111; EC 7.1.2.2, 7.2.2.1]
* atpD (CNX65_30200): F0F1 ATP synthase subunit beta [K02112; EC 7.1.2.2, 7.2.2.1]
* CNX65_30215: F0F1 ATP synthase subunit delta [K02113]
* CNX65_30195: F0F1 ATP synthase subunit epsilon [K02114]
* CNX65_30205: F0F1 ATP synthase subunit gamma [K02115]
* ctaD (CNX65_04970): cytochrome c oxidase subunit I [K02274; EC 7.1.1.9]
* ctaD (CNX65_11210): cytochrome c oxidase subunit I [K02274; EC 7.1.1.9]
* ctaD (CNX65_18650): cytochrome c oxidase subunit I [K02274; EC 7.1.1.9]
* coxB (CNX65_06775): cytochrome c oxidase subunit II [K02275; EC 7.1.1.9]
* CNX65_06805: cytochrome B [K02276; EC 7.1.1.9]
* CNX65_12155: RbsD or FucU transport [K02431; EC 5.1.3.29]
* CNX65_28285: cell division protein FtsI [K03587; EC 3.4.16.4]
* CNX65_03435: NADH dehydrogenase FAD-containing subunit [K03885; EC 1.6.5.9]
* CNX65_09045: FAD-dependent oxidoreductase [K03885; EC 1.6.5.9]
* CNX65_29265: oxidoreductase [K03885; EC 1.6.5.9]
* CNX65_06810: cytochrome C [K03889; EC 7.1.1.8]
* CNX65_06815: menaquinol-cytochrome C reductase [K03890; EC 7.1.1.8]
* CNX65_06820: cytochrome b [K03891; EC 7.1.1.8]
* CNX65_00120: penicillin-binding protein [K05364]
* CNX65_31730: hypothetical protein [K07258; EC 3.4.16.4]
* dacB (CNX65_01585): D-alanyl-D-alanine carboxypeptidase/D-alanyl-D-alanine-endopeptidase [K07259; EC 3.4.16.4, 3.4.21.-]
* dacB (CNX65_14130): D-alanyl-D-alanine carboxypeptidase/D-alanyl-D-alanine-endopeptidase [K07259; EC 3.4.16.4, 3.4.21.-]
* CNX65_13480: L-lysine 6-monooxygenase [K10531; EC 1.14.13.195, 1.14.13.196]
* CNX65_21050: ornithine monooxygenase [K10531; EC 1.14.13.195, 1.14.13.196]
* CNX65_22345: L-lysine 6-monooxygenase [K10531; EC 1.14.13.195, 1.14.13.196]
* CNX65_24945: L-lysine 6-monooxygenase [K10531; EC 1.14.13.195, 1.14.13.196]
* CNX65_12770: hypothetical protein [K16937; EC 1.8.5.2]
* CNX65_20540: enediyne biosynthesis protein [K21161]
* CNX65_20590: RNA-binding protein [K21162]
* CNX65_20615: RNA-binding protein [K21162]
* CNX65_20585: enediyne biosynthesis protein [K21163]
* CNX65_20620: enediyne biosynthesis protein [K21163]
* CNX65_20545: cytochrome P450 [K21164]
* CNX65_01280: serine hydrolase [K21469; EC 3.4.16.4]
* CNX65_33960: theronine dehydrogenase [K22969; EC 1.1.1.47]
* CNX65_06780: cytochrome C oxidase subunit IV [K27109; EC 7.1.1.9]

This pathway is Metabolic pathways - Actinosynnema pretiosum.
KEGG pathway apre01100

Modules complete in this genome
* Valine/isoleucine biosynthesis, pyruvate => valine / 2-oxobutanoate => isoleucine (M00019)
* Serine biosynthesis, glycerate-3P => serine (M00020)
* C10-C20 isoprenoid biosynthesis, bacteria (M00364)
* C10-C20 isoprenoid biosynthesis, archaea (M00365)
* Histidine biosynthesis, PRPP => histidine (M00026)
* Ornithine biosynthesis, glutamate => ornithine (M00028)
* Methionine degradation (M00035)
* De novo purine biosynthesis, PRPP + glutamine => IMP (M00048)
* Adenine ribonucleotide biosynthesis, IMP => ADP,ATP (M00049)
* Guanine ribonucleotide biosynthesis, IMP => GDP,GTP (M00050)
* Pyrimidine ribonucleotide biosynthesis, UMP => UDP/UTP,CDP/CTP (M00052)
* Polyamine biosynthesis, arginine => ornithine => putrescine (M00134)
* Deoxyribonucleotide biosynthesis, ADP/GDP/CDP/UDP => dATP/dGTP/dCTP/dUTP (M00053)
* Leucine degradation, leucine => acetoacetate + acetyl-CoA (M00036)
* beta-Oxidation, acyl-CoA synthesis (M00086)
* Cysteine biosynthesis, homocysteine + serine => cysteine (M00338)
* NADH:quinone oxidoreductase, prokaryotes (M00144)
* Succinate dehydrogenase, prokaryotes (M00149)
* Citrate cycle, first carbon oxidation, oxaloacetate => 2-oxoglutarate (M00010)
* Citrate cycle, second carbon oxidation, 2-oxoglutarate => oxaloacetate (M00011)
* Glyoxylate cycle (M00012)
* Glycolysis, core module involving three-carbon compounds (M00002)
* Gluconeogenesis, oxaloacetate => fructose-6P (M00003)
* Pentose phosphate pathway (Pentose phosphate cycle) (M00004)
* PRPP biosynthesis, ribose-5P => PRPP (M00005)
* Pentose phosphate pathway, oxidative phase, glucose-6P => ribulose-5P (M00006)
* Glycolysis (Embden-Meyerhof pathway), glucose => pyruvate (M00001)
* NAD biosynthesis, aspartate => quinolinate => NAD (M00115)
* Pantothenate biosynthesis, valine/L-aspartate => pantothenate (M00119)
* Pentose phosphate pathway, non-oxidative phase, fructose-6P => ribose-5P (M00007)
* Entner-Doudoroff pathway, glucose-6P => glyceraldehyde-3P + pyruvate (M00008)
* Citrate cycle (TCA cycle, Krebs cycle) (M00009)
* Proline biosynthesis, glutamate => proline (M00015)
* Lysine biosynthesis, succinyl-DAP pathway, aspartate => lysine (M00016)
* Methionine biosynthesis, aspartate => homoserine => methionine (M00017)
* Threonine biosynthesis, aspartate => homoserine => threonine (M00018)
* Coenzyme A biosynthesis, pantothenate => CoA (M00120)
* Cobalamin biosynthesis, cobyrinate a,c-diamide => cobalamin (M00122)
* Biotin biosynthesis, pimeloyl-ACP/CoA => biotin (M00123)
* C5 isoprenoid biosynthesis, non-mevalonate pathway (M00096)
* Lycopene biosynthesis, geranylgeranyl-PP => lycopene (M00097)
* Propanoyl-CoA metabolism, propanoyl-CoA => succinyl-CoA (M00741)
* Cytochrome bc1 complex respiratory unit (M00151)
* Cytochrome c oxidase, prokaryotes (M00155)
* Glycine cleavage system (M00621)
* Galactose degradation, Leloir pathway, galactose => alpha-D-glucose-1P (M00632)
* UDP-Gal biosynthesis, Gal => UDP-Gal (M00554)
* Dissimilatory nitrate reduction, nitrate => ammonia (M00530)
* Isoleucine biosynthesis, threonine => 2-oxobutanoate => isoleucine (M00570)
* F-type ATPase, prokaryotes and chloroplasts (M00157)
* Leucine biosynthesis, 2-oxoisovalerate => 2-oxoisocaproate (M00432)
* Pyruvate oxidation, pyruvate => acetyl-CoA (M00307)
* beta-Oxidation (M00087)
* Phosphatidylethanolamine (PE) biosynthesis, PA => PS => PE (M00093)
* Arginine biosynthesis, ornithine => arginine (M00844)
* Siroheme biosynthesis, glutamyl-tRNA => siroheme (M00846)
* dTDP-L-Rha biosynthesis, Glc-1P => dTDP-L-Rha (M00793)
* Glycogen biosynthesis, glucose-1P => glycogen/starch (M00854)
* Lipoic acid biosynthesis, plants and bacteria, octanoyl-ACP => dihydrolipoyl-E2/H (M00881)
* Pyrimidine deoxyribonucleotide biosynthesis, UDP => dTTP (M00938)
* Staphylopine biosynthesis, L-histidine => staphylopine (M00949)
* Proline degradation, proline => glutamate (M00970)
* Proline metabolism (M00972)
* Heme biosynthesis, bacteria, glutamyl-tRNA => coproporphyrin III => heme (M00926)
* UDP-GlcNAc biosynthesis, prokaryotes, Fru-6P => UDP-GlcNAc (M00909)
* Pyridoxal phosphate biosynthesis, R5P + glyceraldehyde-3P + glutamine => pyridoxal-P (M00916)
* UDP-MurNAc biosynthesis, Fru-6P => UDP-MurNAc (M00995)
* Ornithine-ammonia cycle (M00978)
* UDP-Galf biosynthesis, UDP-Glc => UDP-Galf (M01004)
* GDP-Man biosynthesis, Fru-6P => GDP-Man (M01000)
